One carbon pool by folate in Anaerofustis stercorihominis DSM 17244
Subsystem of . (ModelSEED/MicrobiomeNotebooks), a genome-scale metabolic model of Anaerofustis stercorihominis DSM 17244. It holds 10 reactions and 8 genes.
The model file names no subsystems; reactions are grouped by the subsystem or pathway that their identifiers have in BiGG, VMH, KEGG or MetaCyc, so a group may be only a fragment of its pathway.

reaction | equation | compartment | EC | gene rule | PMID
5-methyltetrahydrofolate:NADP+ oxidoreductase | NADP + 5-Methyltetrahydrofolate <-> NADPH + H+ + 5-10-Methylenetetrahydrofolate | cytosol | 1.5.1.20 | HBFGKM_07860 | -
5,10-methylenetetrahydrofolate:NADP+ oxidoreductase | NADP + 5-10-Methylenetetrahydrofolate <-> NADPH + 5-10-Methenyltetrahydrofolate | cytosol | 1.5.1.5 | HBFGKM_05855 | -
5,10-Methenyltetrahydrofolate 5-hydrolase(decyclizing) | H2O + 5-10-Methenyltetrahydrofolate <-> H+ + 10-Formyltetrahydrofolate | cytosol | 3.5.4.9 | HBFGKM_05855 | -
5-Formiminotetrahydrofolate ammonia-lyase (cyclizing) | NH3 + 5-10-Methenyltetrahydrofolate -> 2 H+ + 5-Formiminotetrahydrofolate | cytosol | 4.3.1.4 | HBFGKM_05860 | -
rxn03005 | 2 H+ + Tetrahydrofolate + N-Formyl-GAR <-> H2O + 5-10-Methenyltetrahydrofolate + GAR | cytosol | 2.1.2.2 | HBFGKM_00505 or HBFGKM_08015 | -
S-Aminomethyldihydrolipoylprotein:(6S)-tetrahydrofolate aminomethyltransferase (ammonia-forming) | H2O + 5-10-Methenyltetrahydrofolate <-> H+ + 5-Formyltetrahydrofolate | cytosol | 2.1.2.10 | HBFGKM_06505 | -
5-Formyltetrahydrofolate cyclo-ligase (ADP-forming) | ATP + 5-Formyltetrahydrofolate -> ADP + Phosphate + 5-10-Methenyltetrahydrofolate | cytosol | 6.3.3.2 | HBFGKM_00245 | -
5-methyltetrahydrofolate:NAD+ oxidoreductase | NAD + 5-Methyltetrahydrofolate <-> NADH + H+ + 5-10-Methylenetetrahydrofolate | cytosol | 1.5.1.20 | HBFGKM_07860 | -
5,6,7,8-Tetrahydrofolate:NAD+ oxidoreductase | NADH + H+ + Dihydrofolate -> NAD + Tetrahydrofolate | cytosol | 1.5.1.3 | - | -
Formate:tetrahydrofolate ligase (ADP-forming) | ATP + Formate + Tetrahydrofolate -> ADP + Phosphate + 10-Formyltetrahydrofolate | cytosol | 6.3.4.3 | HBFGKM_00945 | -